One subsystem of Lactobacillus gasseri strain 505 (Tjmoutinho/Lactobacillus), a genome-scale metabolic model of Lactobacillus gasseri: 6 reactions and 9 genes.
The model file names no subsystems; reactions are grouped by the subsystem or pathway that their identifiers have in BiGG, VMH, KEGG or MetaCyc, so a group may be only a fragment of its pathway.

- 2 Cytochrome c3+ + D-Lactate <=> Pyruvate + 2 H+ + 2 Cytochrome c2+ in the cytosol. (R)-Lactate:ferricytochrome-c 2-oxidoreductase (EC 1.1.2.4), encoded by 1596__SBML_DOT&SBML_DOT__peg_._620.
- O2 + Phosphate + Pyruvate + H+ => CO2 + H2O2 + Acetylphosphate in the cytosol. Pyruvate:oxygen 2-oxidoreductase (phosphorylating) (EC 1.2.3.3), encoded by 1596__SBML_DOT&SBML_DOT__peg_._333.
- NAD + D-Lactate <=> NADH + Pyruvate + H+ in the cytosol. (R)-Lactate:NAD+ oxidoreductase (EC 1.1.1.28), encoded by 1596__SBML_DOT&SBML_DOT__peg_._620 or 1596__SBML_DOT&SBML_DOT__peg_._620.
- 2 Cytochrome c3+ + L-Lactate <=> Pyruvate + 2 H+ + 2 Cytochrome c2+ in the cytosol. (S)-Lactate:ferricytochrome-c 2-oxidoreductase (EC 1.1.2.3), encoded by 1596__SBML_DOT&SBML_DOT__peg_._1100 or 1596__SBML_DOT&SBML_DOT__peg_._1536 or 1596__SBML_DOT&SBML_DOT__peg_._1744 or 1596__SBML_DOT&SBML_DOT__peg_._1861.
- Phosphate + Oxaloacetate + H+ <=> H2O + CO2 + Phosphoenolpyruvate in the cytosol. phosphate:oxaloacetate carboxy-lyase (adding phosphate;phosphoenolpyruvate-forming) (EC 4.1.1.31), encoded by 1596__SBML_DOT&SBML_DOT__peg_._251 or 1596__SBML_DOT&SBML_DOT__peg_._252.
- Oxaloacetate + H+ => CO2 + Pyruvate in the cytosol. oxaloacetate carboxy-lyase (pyruvate-forming) (EC 1.1.1.38, 1.1.1.40, 4.1.1.112), encoded by 1596__SBML_DOT&SBML_DOT__peg_._1583.

Genes: 1596__SBML_DOT&SBML_DOT__peg_._333, 1596__SBML_DOT&SBML_DOT__peg_._620, 1596__SBML_DOT&SBML_DOT__peg_._251, 1596__SBML_DOT&SBML_DOT__peg_._252, 1596__SBML_DOT&SBML_DOT__peg_._1583, 1596__SBML_DOT&SBML_DOT__peg_._1100, 1596__SBML_DOT&SBML_DOT__peg_._1536, 1596__SBML_DOT&SBML_DOT__peg_._1744, 1596__SBML_DOT&SBML_DOT__peg_._1861

Subsystem: Pyruvate metabolism